Pyrimidine synthesis in Acinetobacter baumannii ABNIH16
Subsystem of AGORA2 Acinetobacter baumannii ABNIH16, a genome-scale metabolic model of Acinetobacter baumannii ABNIH16, version 2.01. It holds 9 reactions and 17 genes.

- 2 ATP + L-glutamine + Water + Bicarbonate => 2 ADP + Carbamoyl phosphate + L-glutamate + 2 proton + hydrogenphosphate in the cytosol. Carbamoyl-Phosphate Synthase (Glutamine-Hydrolysing) (EC 6.3.5.5), encoded by 1094480.3.2159_4.peg or 1094480.3.2160_1.peg.
- L-aspartate + Carbamoyl phosphate => N-Carbamoyl-L-aspartate + proton + hydrogenphosphate in the cytosol. aspartate carbamoyltransferase (EC 2.1.3.2), encoded by 1094480.3.3152_5.peg.
- (S)-dihydroorotate + Water <=> N-Carbamoyl-L-aspartate + proton in the cytosol. Dihydroorotase (EC 3.5.2.3), encoded by 1094480.3.1952_6.peg or 1094480.3.3151_6.peg.
- ATP + L-glutamine + Water + UTP => ADP + CTP + L-glutamate + 2 proton + hydrogenphosphate in the cytosol. CTP Synthase (Glutamine) (EC 6.3.4.2), encoded by 1094480.3.705_19.peg.
- (S)-dihydroorotate + Ubiquinone-8 => Orotate + Ubiquinol-8 in the cytosol. dihydoorotic acid dehydrogenase (quinone8) (EC 1.3.5.2), encoded by 1094480.3.746_12.peg.
- Orotate + 5-Phospho-alpha-D-ribose 1-diphosphate => Orotidine 5-phosphate + Diphosphate in the cytosol. Orotidine-5-phosphate pyrophosphate phosphoribosyltransferase (EC 2.4.2.10), encoded by 1094480.3.2322_13.peg.
- proton + Orotidine 5-phosphate => Carbon dioxide + UMP in the cytosol. Orotidine-5-Phosphate Decarboxylase (EC 4.1.1.23), encoded by 1094480.3.959_14.peg.
- (S)-dihydroorotate + Menaquinone 8 => Menaquinol 8 + Orotate in the cytosol. dihydroorotic acid (menaquinone-8) (EC 1.3.5.2), encoded by 1094480.3.746_12.peg.
- alpha-D-Ribose 5-phosphate + uracil <=> Water + Pseudouridine 5-phosphate in the cytosol. yUMP synthetase (EC 4.2.1.70), encoded by ((ABNIH16_RS23190 or ABNIH16_RS22700) and ABNIH16_RS21800) or unknown genes and ABNIH16_RS34580 and (ABNIH16_RS26895 or ABNIH16_RS23270) and ABNIH16_RS34275 and ABNIH16_RS22585).